One subsystem of Gut microbiome atlas model msp_1456c, a genome-scale metabolic model of Porphyromonas endodontalis (metagenomic species pangenome msp_1456c): 6 reactions.
The model file names no subsystems; reactions are grouped by the subsystem or pathway that their identifiers have in BiGG, VMH, KEGG or MetaCyc, so a group may be only a fragment of its pathway.

- ATP + D-Ribose → ADP + ribose-5-phosphate in the cytosol. ATP:D-ribose 5-phosphotransferase (EC 2.7.1.15), no gene assigned.
- ATP + ribose-5-phosphate → AMP + PRPP in the cytosol. ATP:D-ribose-5-phosphate pyrophosphotransferase (EC 2.7.6.1), no gene assigned.
- Ribose 1-phosphate ⇌ ribose-5-phosphate in the cytosol. D-Ribose 1,5-phosphomutase (EC 5.4.2.2, 5.4.2.7), no gene assigned.
- D-Ribulose5-phosphate ⇌ D-Xylulose5-phosphate in the cytosol. D-Ribulose-5-phosphate 3-epimerase (EC 5.1.3.1), no gene assigned.
- Glyceraldehyde3-phosphate + Sedoheptulose7-phosphate → ribose-5-phosphate + D-Xylulose5-phosphate in the cytosol. Sedoheptulose-7-phosphate:D-glyceraldehyde-3-phosphate (EC 2.2.1.1), no gene assigned.
- Glyceraldehyde3-phosphate + Sedoheptulose7-phosphate ⇌ D-fructose-6-phosphate + D-Erythrose4-phosphate in the cytosol. Sedoheptulose-7-phosphate:D-glyceraldehyde-3-phosphate (EC 2.2.1.2), no gene assigned.

Subsystem: Pentose phosphate pathway